# Terpenoid backbone biosynthesis - Bartonella sp. WD16.2
KEGG pathway barw00900
Organism: Bartonella sp. WD16.2 (Prokaryotes > Bacteria > Alphaproteobacteria > Bartonella)
Genes are placed on KEGG's reference pathway by orthology. The organism may not use every step.
Class: Metabolism > Metabolism of terpenoids and polyketides

Terpenoids, also known as isoprenoids, are a large class of natural products consisting of isoprene (C5) units. There are two biosynthetic pathways, the mevalonate pathway and the non-mevalonate pathway or the MEP/DOXP pathway, for the terpenoid building blocks: isopentenyl diphosphate (IPP) and dimethylallyl diphosphate (DMAPP). The action of prenyltransferases then generates higher-order building blocks: geranyl diphosphate (GPP), farsenyl diphosphate (FPP), and geranylgeranyl diphosphate (GGPP), which are the precursors of monoterpenoids (C10), sesquiterpenoids (C15), and diterpenoids (C20), respectively. Condensation of these building blocks gives rise to the precursors of sterols (C30) and carotenoids (C40). The MEP/DOXP pathway is absent in higher animals and fungi, but in green plants the MEP/DOXP and mevalonate pathways co-exist in separate cellular compartments. The MEP/DOXP pathway, operating in the plastids, is responsible for the formation of essential oil monoterpenes and linalyl acetate, some sesquiterpenes, diterpenes, and carotenoids and phytol. The mevalonate pathway, operating in the cytosol, gives rise to triterpenes, sterols, and most sesquiterpenes.

C5 isoprenoid biosynthesis, non-mevalonate pathway (module M00096, partly present):
1) D-Glyceraldehyde 3-phosphate + Pyruvate <=> 1-Deoxy-D-xylulose 5-phosphate. Pyruvate + D-Glyceraldehyde 3-phosphate <=> 1-Deoxy-D-xylulose 5-phosphate + CO2 (R05636, EC 2.2.1.7). Catalysed by 1-deoxy-D-xylulose-5-phosphate synthase: BWD162_002510.
2) 1-Deoxy-D-xylulose 5-phosphate => 2-C-Methyl-D-erythritol 4-phosphate. Reaction R05688. No gene is listed for this step.
3) 2-C-Methyl-D-erythritol 4-phosphate => 4-(Cytidine 5'-diphospho)-2-C-methyl-D-erythritol. 2-C-Methyl-D-erythritol 4-phosphate + CTP <=> 4-(Cytidine 5'-diphospho)-2-C-methyl-D-erythritol + Diphosphate (R05633, EC 2.7.7.60). Catalysed by 2-C-methyl-D-erythritol 4-phosphate cytidylyltransferase / 2-C-methyl-D-erythritol 2,4-cyclodiphosphate synthase: BWD162_003910.
4) 4-(Cytidine 5'-diphospho)-2-C-methyl-D-erythritol => 2-Phospho-4-(cytidine 5'-diphospho)-2-C-methyl-D-erythritol. 4-(Cytidine 5'-diphospho)-2-C-methyl-D-erythritol + ATP <=> 2-Phospho-4-(cytidine 5'-diphospho)-2-C-methyl-D-erythritol + ADP (R05634, EC 2.7.1.148). Catalysed by 4-diphosphocytidyl-2-C-methyl-D-erythritol kinase: BWD162_002370.
5) 2-Phospho-4-(cytidine 5'-diphospho)-2-C-methyl-D-erythritol => 2-C-Methyl-D-erythritol 2,4-cyclodiphosphate. 2-Phospho-4-(cytidine 5'-diphospho)-2-C-methyl-D-erythritol <=> 2-C-Methyl-D-erythritol 2,4-cyclodiphosphate + CMP (R05637, EC 4.6.1.12). Catalysed by 2-C-methyl-D-erythritol 4-phosphate cytidylyltransferase / 2-C-methyl-D-erythritol 2,4-cyclodiphosphate synthase: BWD162_003910.
6) 2-C-Methyl-D-erythritol 2,4-cyclodiphosphate => 1-Hydroxy-2-methyl-2-butenyl 4-diphosphate. 2-C-Methyl-D-erythritol 2,4-cyclodiphosphate + 2 Reduced ferredoxin <=> 1-Hydroxy-2-methyl-2-butenyl 4-diphosphate + H2O + 2 Oxidized ferredoxin (R08689, EC 1.17.7.1). Catalysed by (E)-4-hydroxy-3-methylbut-2-enyl-diphosphate synthase: BWD162_013610. Alternatively: 1-Hydroxy-2-methyl-2-butenyl 4-diphosphate + H2O + Oxidized flavodoxin <=> 2-C-Methyl-D-erythritol 2,4-cyclodiphosphate + Reduced flavodoxin (R10859, EC 1.17.7.3). Catalysed by (E)-4-hydroxy-3-methylbut-2-enyl-diphosphate synthase: BWD162_013610.
7) 1-Hydroxy-2-methyl-2-butenyl 4-diphosphate => Isopentenyl diphosphate. 1-Hydroxy-2-methyl-2-butenyl 4-diphosphate + 2 Reduced ferredoxin + 2 H+ <=> Isopentenyl diphosphate + 2 Oxidized ferredoxin + H2O (R05884, EC 1.17.7.4). Catalysed by 4-hydroxy-3-methylbut-2-en-1-yl diphosphate reductase: BWD162_002560.
8) Isopentenyl diphosphate <=> Dimethylallyl diphosphate. Reaction R01123. No gene is listed for this step.

C10-C20 isoprenoid biosynthesis, bacteria (module M00364, partly present):
1) Dimethylallyl diphosphate + Isopentenyl diphosphate => Geranyl diphosphate. Dimethylallyl diphosphate + Isopentenyl diphosphate <=> Diphosphate + Geranyl diphosphate (R01658, EC 2.5.1.1). Catalysed by farnesyl diphosphate synthase: BWD162_013600.
2) Geranyl diphosphate + Isopentenyl diphosphate => trans,trans-Farnesyl diphosphate. Geranyl diphosphate + Isopentenyl diphosphate <=> Diphosphate + trans,trans-Farnesyl diphosphate (R02003, EC 2.5.1.10). Catalysed by farnesyl diphosphate synthase: BWD162_013600.
3) trans,trans-Farnesyl diphosphate + Isopentenyl diphosphate => Geranylgeranyl diphosphate. Reaction R02061. No gene is listed for this step.

Further reactions:
* 1-Hydroxy-2-methyl-2-butenyl 4-diphosphate => Dimethylallyl diphosphate. Dimethylallyl diphosphate + 2 Oxidized ferredoxin + H2O <=> 1-Hydroxy-2-methyl-2-butenyl 4-diphosphate + 2 Reduced ferredoxin + 2 H+ (R08210, EC 1.17.7.4). Catalysed by 4-hydroxy-3-methylbut-2-en-1-yl diphosphate reductase: BWD162_002560.
* trans,trans-Farnesyl diphosphate => all-trans-Octaprenyl diphosphate. trans,trans-Farnesyl diphosphate + 5 Isopentenyl diphosphate <=> all-trans-Octaprenyl diphosphate + 5 Diphosphate (R09248, EC 2.5.1.90). Catalysed by octaprenyl-diphosphate synthase: BWD162_002330.
